Energy Metabolism in an organism or community that the file does not name
Subsystem of lane121s003953_shovill (franciscozorrilla/soil_auxo), a genome-scale metabolic model of an organism or community that the file does not name. It holds 3 reactions and 5 genes.
The model file names no subsystems; reactions are grouped by the subsystem or pathway that their identifiers have in BiGG, VMH, KEGG or MetaCyc, so a group may be only a fragment of its pathway.

1. Cytochrome-c oxidase (2 protons translocated) periplasm (CYOO2pp), EC 1.9.3.1
   2 Ferrocytochrome C [cytosol] + 4 H+ [cytosol] + 0.5 O2 [cytosol] → 2 Ferricytochrome c [cytosol] + H2O [cytosol] + 2 H+ [periplasm]
   Genes: contig00019_46

2. Menaquinone cytochrome oxidoreductase (periplasmic) 3 proton translocated / 2e- (CYTMQOR3pp)
   2 Ferricytochrome c [cytosol] + H+ [cytosol] + Menaquinol 8 [cytosol] → 2 Ferrocytochrome C [cytosol] + 3 H+ [periplasm] + Menaquinone 8 [cytosol]
   Genes: contig00005_49

3. Menaquinone:FAD oxidoreductase (FADMQOR)
   Flavin adenine dinucleotide reduced + Menaquinone 8 → Flavin adenine dinucleotide oxidized + Menaquinol 8  (cytosol)
   Genes: contig00001_429 or (contig00001_428 and contig00014_20)

Genes: contig00019_46, contig00005_49, contig00001_429, contig00001_428, contig00014_20